De Novo Triacylglycerol Biosynthesis TG(18:3(6Z,9Z,12Z)/20:3(5Z,8Z,11Z)/20:3(5Z,8Z,11Z)) (SMP0090989, PW092009)

Organism: Rattus norvegicus
Category: Metabolic

Summary:
A triglyceride (TG, triacylglycerol, TAG, or triacylglyceride) is an ester derived from glycerol and three fatty acids. Triglycerides are the main constituents of body fat in humans and other animals, as well as vegetable fat. They are also present in the blood to enable the bidirectional transference of adipose fat and blood glucose from the liver, and are a major component of human skin oils (Wikipedia). De novo biosynthesis of triglycerides is also known as the phosphatidic acid pathway, and it is mainly associated with the liver and adipose tissue. All membrane-localized enzymes are coloured dark green in the image. First, dihydroxyacetone phosphate (or glycerone phosphate) from glycolysis is used by the cytosolic enzyme glycerol-3-phosphate dehydrogenase [NAD(+)] to synthesize sn-glycerol 3-phosphate. Second, the mitochondrial outer membrane enzyme glycerol-3-phosphate acyltransferase esterifies an acyl-group to the sn-1 position of sn-glycerol 3-phosphate to form 1-acyl-sn-glycerol 3-phosphate (lysophosphatidic acid or LPA). The next three steps are localized to the endoplasmic reticulum membrane. The enzyme 1-acyl-sn-glycerol-3-phosphate acyltransferase converts LPA into phosphatidic acid (1,2-diacyl-sn-glycerol 3-phosphate) by esterifying an acyl-group to the sn-2 position of the glycerol backbone. Next, magnesium-dependent phosphatidate phosphatase catalyzes the conversion of phosphatidic acid into diacylglycerol. Last, the enzyme diacylglycerol O-acyltransferase synthesizes triacylglycerol from diacylglycerol and a fatty acyl-CoA.

Reactions:
1. NADH + Dihydroxyacetone phosphate + Hydrogen Ion => NAD + Glycerol 3-phosphate; catalysed by Glycerol-3-phosphate dehydrogenase [NAD(+)], cytoplasmic (Gpd1l)
2. gamma-Linolenoyl-CoA + Glycerol 3-phosphate => Coenzyme A + LPA(18:3(6Z,9Z,12Z)/0:0); catalysed by Glycerol-3-phosphate acyltransferase 2, mitochondrial (Gpat2)
3. Transport: LPA(18:3(6Z,9Z,12Z)/0:0) [Mitochondrial Outer Membrane] => LPA(18:3(6Z,9Z,12Z)/0:0) [Endoplasmic Reticulum Membrane]
4. LPA(18:3(6Z,9Z,12Z)/0:0) + Meadoyl-CoA => Coenzyme A + PA(18:3(6Z,9Z,12Z)/20:3(5Z,8Z,11Z)); catalysed by 1-acylglycerol-3-phosphate O-acyltransferase 1
5. Water + PA(18:3(6Z,9Z,12Z)/20:3(5Z,8Z,11Z)) => DG(18:3(6Z,9Z,12Z)/20:3(5Z,8Z,11Z)/0:0) + Phosphate; catalysed by Lipin 2
6. DG(18:3(6Z,9Z,12Z)/20:3(5Z,8Z,11Z)/0:0) + Meadoyl-CoA => Coenzyme A + TG(18:3(6Z,9Z,12Z)/20:3(5Z,8Z,11Z)/20:3(5Z,8Z,11Z)); catalysed by Diacylglycerol O-acyltransferase (Dgat1)

Linked pathways:
Glycolysis via Dihydroxyacetone phosphate

Proteins:
Glycerol-3-phosphate dehydrogenase [NAD(+)] (Gpd1l, D3ZAP9); Glycerol-3-phosphate acyltransferase 2, mitochondrial (Gpat2, D3ZI76); 1-acylglycerol-3-phosphate O-acyltransferase 1; Lipin 2; Diacylglycerol O-acyltransferase 1 (Dgat1, Q9ERM3)

Metabolites:
Coenzyme A; DG(18:3(6Z,9Z,12Z)/20:3(5Z,8Z,11Z)/0:0); Dihydroxyacetone phosphate; Glycerol 3-phosphate; Hydrogen Ion; LPA(18:3(6Z,9Z,12Z)/0:0); Meadoyl-CoA; NAD; NADH; PA(18:3(6Z,9Z,12Z)/20:3(5Z,8Z,11Z)); Phosphate; TG(18:3(6Z,9Z,12Z)/20:3(5Z,8Z,11Z)/20:3(5Z,8Z,11Z)); Water; gamma-Linolenoyl-CoA